Tryptophan metabolism in Pseudomonas aeruginosa PAO1
Subsystem of pseudomodel (karthik1290/Metrec), a genome-scale metabolic model of Pseudomonas aeruginosa PAO1. It holds 5 reactions and 8 genes.

1. acetyl-CoA C-acetyltransferase, EC 2.3.1.9
   2 Acetyl-CoA => CoA + Acetoacetyl-CoA  (cytoplasm or cytosol)
   Genes: atoB

2. catalase, EC 1.11.1.6
   2 Hydrogen peroxide => 2 H2O + O2  (cytoplasm or cytosol)
   Genes: katB or katE or katA

3. glutaryl-CoA dehydrogenase, EC 1.3.99.7
   H+ + FAD + Glutaryl-CoA => CO2 + trans-But-2-enoyl-CoA + FADH2  (cytoplasm or cytosol)
   Genes: gcdH

4. Tryptophanyl-tRNA synthetase, EC 6.1.1.2
   ATP + L-Tryptophan + tRNA(Trp) => AMP + Diphosphate + L-Tryptophanyl-tRNA(Trp)  (cytoplasm or cytosol)
   Genes: trpS

5. Tyrosyl-tRNA synthetase, EC 6.1.1.1
   ATP + L-Tyrosine + tRNA(Tyr) => AMP + Diphosphate + L-Tyrosyl-tRNA(Tyr)  (cytoplasm or cytosol)
   Genes: tyrS or tyrZ

Genes: atoB, katB, katE, katA, gcdH, trpS, tyrS, tyrZ